One subsystem of Model Exported from COBRA Toolbox (hongzhonglu/yeast_GEM_multi_omics_analysis), a genome-scale metabolic model of Saccharomyces cerevisiae S288C: 5 reactions and 2 genes.

1. IPC synthase (PI (1-16:0, 2-18:1) ceramide-1 (C24))
   ceramide-1 (C24) + 1-phosphatidyl-1D-myo-inositol (1-16:0, 2-18:1) -> inositol-P-ceramide A (C24) + diglyceride (1-16:0, 2-18:1)  (cytoplasm)
   Genes: KEI1 [YDR367W] and AUR1 [YKL004W]

2. IPC synthase (PI (1-18:1, 2-18:1) ceramide-1 (C24))
   ceramide-1 (C24) + 1-phosphatidyl-1D-myo-inositol (1-18:1, 2-18:1) -> inositol-P-ceramide A (C24) + diglyceride (1-18:1, 2-18:1)  (cytoplasm)
   Genes: KEI1 [YDR367W] and AUR1 [YKL004W]

3. IPC synthase (PI (1-16:1, 2-16:1) ceramide-1 (C26))
   ceramide-1 (C26) + 1-phosphatidyl-1D-myo-inositol (1-16:1, 2-16:1) -> inositol-P-ceramide A (C26) + diglyceride (1-16:1, 2-16:1)  (cytoplasm)
   Genes: KEI1 [YDR367W] and AUR1 [YKL004W]

4. IPC synthase (PI (1-18:0, 2-16:1) ceramide-3 (C26))
   ceramide-3 (C26) + 1-phosphatidyl-1D-myo-inositol (1-18:0, 2-16:1) -> inositol-P-ceramide C (C26) + diglyceride (1-18:0, 2-16:1)  (cytoplasm)
   Genes: KEI1 [YDR367W] and AUR1 [YKL004W]

5. IPC synthase (PI (1-18:1, 2-18:1) ceramide-3 (C26))
   ceramide-3 (C26) + 1-phosphatidyl-1D-myo-inositol (1-18:1, 2-18:1) -> inositol-P-ceramide C (C26) + diglyceride (1-18:1, 2-18:1)  (cytoplasm)
   Genes: KEI1 [YDR367W] and AUR1 [YKL004W]

Genes: KEI1, AUR1

Subsystem: Sphingoglycolipid metabolism